One subsystem of Model Exported from COBRA Toolbox (emilpaulitz/PCM), a genome-scale metabolic model of an organism or community that the file does not name: 39 reactions and 17 genes.

- adenylo-succinate + 1.83548 prot_G00120 -> Adenosine 5-monophosphate + Fumarate in the chloroplast. N6-(1,2-dicarboxyethyl)AMP AMP-lyase (fumarate-forming) (EC 4.3.2.2), encoded by ATKyr_1_1G41430.
- L-Arginine + 2 H+, proton + Fumarate + 0.00456598 prot_G01554 -> N-(L-Arginino)succinate in the chloroplast. 2-(Nomega-L-arginino)succinate arginine-lyase (fumarate-forming) (reversible) (EC 4.3.2.1), encoded by ATKyr_1_5G19190.
- N-(L-Arginino)succinate + 0.00456598 prot_G01554 -> L-Arginine + 2 H+, proton + Fumarate in the chloroplast. 2-(Nomega-L-arginino)succinate arginine-lyase (fumarate-forming) (EC 4.3.2.1), encoded by ATKyr_1_5G19190.
- NADH + alpha-Ketoglutarate, 2-Oxoglutarate + Glutamine + H+, proton + 0.80169 prot_G01364 -> 2 Glutamate + NAD+ in the chloroplast. L-glutamate:NAD+ oxidoreductase (transaminating) (EC 1.4.1.14), encoded by ATKyr_1_5G52350.
- H2O, water + Glutamate + NAD+ + 0.414779 prot_Q9LV03 -> NADH + alpha-Ketoglutarate, 2-Oxoglutarate + H+, proton + Ammonia in the chloroplast. L-glutamate:NAD+ oxidoreductase (deaminating) (EC 1.4.1.14, 1.4.1.2, 1.4.1.3), encoded by At5g53460. Imported from aragem model, gpr from Uniprot
- NADPH + alpha-Ketoglutarate, 2-Oxoglutarate + Glutamine + H+, proton + 1.33934 prot_G01364 -> NADP+ + 2 Glutamate in the chloroplast. L-glutamate:NADP+ oxidoreductase (transaminating) (EC 1.4.1.13), encoded by ATKyr_1_5G52350.
- H2O, water + NADP+ + Glutamate + 0.446876 prot_standard -> NADPH + alpha-Ketoglutarate, 2-Oxoglutarate + H+, proton + Ammonia in the chloroplast. L-glutamate:NADP+ oxidoreductase (deaminating) (EC 1.4.1.13, 1.4.1.3, 1.4.1.4), no gene assigned. Imported from aragem model, gpr from Uniprot
- NADH + alpha-Ketoglutarate, 2-Oxoglutarate + H+, proton + Ammonia + 0.168154 prot_Q9LV03 -> H2O, water + Glutamate + NAD+ in the chloroplast. L-glutamate:NAD+ oxidoreductase (deaminating) (reversible) (EC 1.4.1.14, 1.4.1.2, 1.4.1.3), encoded by At5g53460. Imported from aragem model, gpr from Uniprot
- H2O, water + 2 Adenosine 5-triphosphate + CO2, carbon dioxide + Ammonia + 6.30003 prot_Q42601 -> 2 Adenosine 5-diphosphate + Orthophosphate + 3 H+, proton + Carbamoyl phosphate in the chloroplast. carbon-dioxide:ammonia ligase (ADP-forming,carbamate-phosphorylating) (EC 6.3.4.16), encoded by At1g29900. Imported from aragem model, gpr from Uniprot
- NADPH + alpha-Ketoglutarate, 2-Oxoglutarate + H+, proton + Ammonia + 0.446876 prot_standard -> H2O, water + NADP+ + Glutamate in the chloroplast. L-glutamate:NADP+ oxidoreductase (deaminating) (reversible) (EC 1.4.1.13, 1.4.1.3, 1.4.1.4), no gene assigned. Imported from aragem model, gpr from Uniprot
- H2O, water + Glutamine + 2.9523 prot_G00586 -> Glutamate + Ammonia in the chloroplast. L-glutamine amidohydrolase (EC 1.4.7.1, 2.6.1.85, 6.3.4.2, 6.3.5.5), encoded by ATKyr_1_2G29550.
- Glutamate + H+, proton + 0.446876 prot_standard -> 4-Aminobutanoate + CO2, carbon dioxide in the chloroplast. L-glutamate 1-carboxy-lyase (4-aminobutanoate-forming) (EC 4.1.1.15), no gene assigned. Evidence and GPR from Uniprot or BRENDA
- alpha-Ketoglutarate, 2-Oxoglutarate + H+, proton + 4-Aminobutanoate + 0.446876 prot_standard -> Glutamate + Succinate semialdehyde in the chloroplast. 4-aminobutanoate:2-oxoglutarate aminotransferase (EC 2.6.1.19), no gene assigned. Evidence and GPR from Uniprot or BRENDA
- Glutamate + Oxaloacetate + 0.0205236 prot_G00494 -> alpha-Ketoglutarate, 2-Oxoglutarate + Aspartate in the chloroplast. L-Aspartate:2-oxoglutarate aminotransferase (reversible) (EC 2.6.1.1), encoded by ATKyr_1_2G23420.
- alpha-Ketoglutarate, 2-Oxoglutarate + Aspartate + 0.0205236 prot_G00494 -> Glutamate + Oxaloacetate in the chloroplast. L-Aspartate:2-oxoglutarate aminotransferase (EC 2.6.1.1), encoded by ATKyr_1_2G23420.
- Glutamate + Oxaloacetate + 0.0206248 prot_G01127 -> alpha-Ketoglutarate, 2-Oxoglutarate + Aspartate in the chloroplast. L-Aspartate:2-oxoglutarate aminotransferase (reversible) (EC 2.6.1.1), encoded by ATKyr_1_4G39250.
- alpha-Ketoglutarate, 2-Oxoglutarate + Aspartate + 0.0206248 prot_G01127 -> Glutamate + Oxaloacetate in the chloroplast. L-Aspartate:2-oxoglutarate aminotransferase (EC 2.6.1.1), encoded by ATKyr_1_4G39250.
- Diphosphate, Pyrophosphate + Glutamate + 5-phospho-beta-D-ribosylaminium + 0.00689183 prot_G00506 -> H2O, water + Glutamine + 5-Phosphoribosyl 1-pyrophosphate in the chloroplast. 5-phosphoribosylamine:diphosphate phospho-alpha-D-ribosyltransferase (glutamate-amidating) (EC 2.4.2.14), encoded by ATKyr_1_2G18080.
- H2O, water + Glutamine + 5.08203 prot_G00505 -> Glutamate + Ammonia in the chloroplast. L-glutamine amidohydrolase (EC 1.4.7.1, 2.6.1.85, 6.3.4.2, 6.3.5.5), encoded by ATKyr_1_2G41660.
- Diphosphate, Pyrophosphate + Glutamate + 5-phospho-beta-D-ribosylaminium + 0.00679554 prot_G01199 -> H2O, water + Glutamine + 5-Phosphoribosyl 1-pyrophosphate in the chloroplast. 5-phosphoribosylamine:diphosphate phospho-alpha-D-ribosyltransferase (glutamate-amidating) (EC 2.4.2.14), encoded by ATKyr_1_4G42110.
- H2O, water + Glutamine + 5.05549 prot_G01344 -> Glutamate + Ammonia in the chloroplast. L-glutamine amidohydrolase (EC 1.4.7.1, 2.6.1.85, 6.3.4.2, 6.3.5.5), encoded by ATKyr_1_5G12970.
- Diphosphate, Pyrophosphate + Glutamate + 5-phospho-beta-D-ribosylaminium + 0.00647396 prot_G01125 -> H2O, water + Glutamine + 5-Phosphoribosyl 1-pyrophosphate in the chloroplast. 5-phosphoribosylamine:diphosphate phospho-alpha-D-ribosyltransferase (glutamate-amidating) (EC 2.4.2.14), encoded by ATKyr_1_4G46130.
- H2O, water + Glutamine + 6.92819 prot_G01364 -> Glutamate + Ammonia in the chloroplast. L-glutamine amidohydrolase (EC 1.4.7.1, 2.6.1.85, 6.3.4.2, 6.3.5.5), encoded by ATKyr_1_5G52350.
- Glutamate + Succinate semialdehyde + 0.446876 prot_standard -> alpha-Ketoglutarate, 2-Oxoglutarate + H+, proton + 4-Aminobutanoate in the chloroplast. 4-aminobutanoate:2-oxoglutarate aminotransferase (reversible) (EC 2.6.1.19), no gene assigned. Evidence and GPR from Uniprot or BRENDA
- H2O, water + 2-Oxoglutaramate + 0.0577463 prot_Q8RUF8 -> alpha-Ketoglutarate, 2-Oxoglutarate + H+, proton + Ammonia in the chloroplast. 2-oxoglutaramate amidohydrolase (EC 3.5.1.111, 3.5.1.3), encoded by At5g12040. Imported from aragem model, gpr from Uniprot
- H2O, water + 2-Oxosuccinamate + 9.74155 prot_Q8RUF8 -> Oxaloacetate + H+, proton + Ammonia in the chloroplast. 2-oxosuccinamate amidohydrolase (EC 3.5.1.3), encoded by At5g12040. Imported from aragem model, gpr from Uniprot
- Oxaloacetate + L-Alanine + 0.0917267 prot_G00494 -> Pyruvate + Aspartate in the chloroplast. Asp aminotransferase (EC 2.6.1.12), encoded by ATKyr_1_2G23420.
- Pyruvate + Aspartate + 0.16866 prot_G00494 -> Oxaloacetate + L-Alanine in the chloroplast. Asp aminotransferase (reversible) (EC 2.6.1.12), encoded by ATKyr_1_2G23420.
- Oxaloacetate + L-Alanine + 0.00607673 prot_G01127 -> Pyruvate + Aspartate in the chloroplast. Asp aminotransferase (EC 2.6.1.12), encoded by ATKyr_1_4G39250.
- Pyruvate + Aspartate + 0.0139394 prot_G01127 -> Oxaloacetate + L-Alanine in the chloroplast. Asp aminotransferase (reversible) (EC 2.6.1.12), encoded by ATKyr_1_4G39250.
- H2O, water + O2, oxygen + Aspartate + 1.56284 prot_G01566 -> Hydrogen peroxide + Oxaloacetate + Ammonia in the chloroplast. L-Aspartic acid:oxygen oxidoreductase (deaminating) (EC 1.4.3.16), encoded by ATKyr_1_5G22530.
- H2O, water + Adenosine 5-triphosphate + Aspartate + Glutamine + 0.446876 prot_standard -> Adenosine 5-monophosphate + Diphosphate, Pyrophosphate + Glutamate + H+, proton + L-Asparagine in the chloroplast. L-aspartate:L-glutamine amido-ligase (AMP-forming) (EC 6.3.5.4), no gene assigned.
- H2O, water + L-Asparagine + 0.446876 prot_standard -> Aspartate + Ammonia in the chloroplast. L-asparagine amidohydrolase (EC 3.5.1.1, 3.5.1.38, 3.5.5.4), no gene assigned. Evidence and GPR from Uniprot or BRENDA
- Adenosine 5-triphosphate + Aspartate + L-Citrulline + 0.723137 prot_G00998 -> Adenosine 5-monophosphate + Diphosphate, Pyrophosphate + N-(L-Arginino)succinate in the chloroplast. L-Citrulline:L-aspartate ligase (AMP-forming) (EC 6.3.4.5), encoded by ATKyr_1_4G32150.
- H2O, water + Succinate semialdehyde + NAD+ + 0.446876 prot_standard -> NADH + Succinate + H+, proton in the chloroplast. succinate-semialdehyde:NAD+ oxidoreductase (EC 1.2.1.16, 1.2.1.24), no gene assigned. Evidence and GPR from Uniprot or BRENDA
- H2O, water + Glutamine + 5-Phosphoribosyl 1-pyrophosphate + 0.00689183 prot_G00506 -> Diphosphate, Pyrophosphate + Glutamate + 5-phospho-beta-D-ribosylaminium in the chloroplast. 5-phosphoribosylamine:diphosphate phospho-alpha-D-ribosyltransferase (glutamate-amidating) (reversible) (EC 2.4.2.14), encoded by ATKyr_1_2G18080.
- H2O, water + Glutamine + 5-Phosphoribosyl 1-pyrophosphate + 0.00679554 prot_G01199 -> Diphosphate, Pyrophosphate + Glutamate + 5-phospho-beta-D-ribosylaminium in the chloroplast. 5-phosphoribosylamine:diphosphate phospho-alpha-D-ribosyltransferase (glutamate-amidating) (reversible) (EC 2.4.2.14), encoded by ATKyr_1_4G42110.
- H2O, water + Glutamine + 5-Phosphoribosyl 1-pyrophosphate + 0.00647396 prot_G01125 -> Diphosphate, Pyrophosphate + Glutamate + 5-phospho-beta-D-ribosylaminium in the chloroplast. 5-phosphoribosylamine:diphosphate phospho-alpha-D-ribosyltransferase (glutamate-amidating) (reversible) (EC 2.4.2.14), encoded by ATKyr_1_4G46130.
- adenylo-succinate + 1.85419 prot_G01184 -> Adenosine 5-monophosphate + Fumarate in the chloroplast. N6-(1,2-dicarboxyethyl)AMP AMP-lyase (fumarate-forming) (EC 4.3.2.2), encoded by ATKyr_1_4G25870.

Subsystem: Alanine, aspartate and glutamate metabolism